One subsystem of Shigella flexneri 2002017_GCF_000022245.1.seed (wupeng1998/PEAR), a genome-scale metabolic model of Shigella flexneri 2002017: 8 reactions and 6 genes.
The model file names no subsystems; reactions are grouped by the subsystem or pathway that their identifiers have in BiGG, VMH, KEGG or MetaCyc, so a group may be only a fragment of its pathway.

1. (2S,3S)-3-hydroxy-2-methylbutanoyl-CoA:NAD+ oxidoreductase, EC 1.1.1.178, 1.1.1.35
   NAD + 2-methyl-3-hydroxy-butyryl-CoA <=> NADH + H+ + 2-Methylacetoacetyl-CoA  (cytosol)
   Genes: WP_000424986.1 or WP_000965917.1

2. acetyl-CoA:propanoyl-CoA 2-C-acetyltransferase, EC 2.3.1.16, 2.3.1.9
   Acetyl-CoA + Propionyl-CoA <=> CoA + 2-Methylacetoacetyl-CoA  (cytosol)
   Genes: WP_000438763.1 or WP_000531985.1

3. L-Isoleucine:2-oxoglutarate aminotransferase, EC 2.6.1.42
   2-Oxoglutarate + L-Isoleucine <=> L-Glutamate + 3MOP  (cytosol)
   Genes: WP_000208517.1

4. L-Valine:2-oxoglutarate aminotransferase, EC 2.6.1.42, 2.6.1.6
   2-Oxoglutarate + L-Valine <=> L-Glutamate + 3-Methyl-2-oxobutanoate  (cytosol)
   Genes: WP_000208517.1

5. L-Leucine:2-oxoglutarate aminotransferase, EC 2.6.1.42, 2.6.1.6, 2.6.1.67
   2-Oxoglutarate + L-Leucine <=> L-Glutamate + 4MOP  (cytosol)
   Genes: WP_000208517.1

6. (S)-3-Hydroxyisobutyryl-CoA hydro-lyase, EC 4.2.1.17
   H2O + Methacrylyl-CoA <=> (S)-3-Hydroxyisobutyryl-CoA  (cytosol)
   Genes: WP_000424986.1 or WP_000965917.1

7. (2S,3S)-3-Hydroxy-2-methylbutanoyl-CoA hydro-liase, EC 4.2.1.17
   2-methyl-3-hydroxy-butyryl-CoA <=> H2O + Tiglyl-CoA  (cytosol)
   Genes: WP_000424986.1 or WP_000965917.1

8. (R)-Methylmalonyl-CoA CoA-carbonylmutase, EC 5.4.99.2
   L-methylmalonyl-CoA <=> Succinyl-CoA  (cytosol)
   Genes: WP_000064244.1

Genes: WP_000424986.1, WP_000965917.1, WP_000208517.1, WP_000064244.1, WP_000438763.1, WP_000531985.1

Subsystem: Valine, leucine and isoleucine degradation